GeneralModel (HelikarLab/COMO): Drug metabolism (part 7 of 7)
Organism: Homo sapiens
573 reactions and 55 genes.

486. ACMPitr
   acetaminophen/paracetamol [cytoplasm] ⇌ acetaminophen/paracetamol [endoplasmic_reticulum]

487. Glucuronidation of acetaminophen in hepatocytes (ACMPGLUChr), EC 2.4.1.17
   acetaminophen/paracetamol + Uridine-5'-Diphosphate-Glucuronate → Acetaminophen glucuronide + H+ + Uridine Diphosphate  (endoplasmic_reticulum)
   Genes: (UGT1A9) or UGT1A6 or (UGT1A1)
   Note: Most paracetamol is metabolised by non-oxidative pathways, with approximately 50 ; 30 per cent being eliminated in urine as the glucuronide ; sulphate conjugates, respectively (Epstein et al., 1991), ; only a small amount of the glucuronide being excreted in bile (Jayasinghe et al., 1986). One proton added to product side for element & charge balance.

488. ACMPGLUitr
   Acetaminophen glucuronide [endoplasmic_reticulum] ⇌ Acetaminophen glucuronide [cytoplasm]

489. Efflux of acetaminophen-glucuronide-conjugate from enterocytes into portal blood (ACMPGLUtep)
   Acetaminophen glucuronide [cytoplasm] + ATP [cytoplasm] + H2O [cytoplasm] → Acetaminophen glucuronide [extracellular] + ADP [cytoplasm] + H+ [cytoplasm] + Orthophosphate [cytoplasm]
   Genes: ABCC3
   Note: ABCC3 at the basolateral surface aids in efflux of acetaminophen derivatives into the portal blood for uptake into the hepatocytes.

490. Uptake of acetaminophen-glucuronide-conjugate by the hepatocytes (ACMPGLUthc)
   Acetaminophen glucuronide [extracellular] + ATP [cytoplasm] + H2O [cytoplasm] → Acetaminophen glucuronide [cytoplasm] + ADP [cytoplasm] + H+ [cytoplasm] + Orthophosphate [cytoplasm]
   Genes: ABCC3
   Note: ABCC3 at the sinusoidal surface of hepatocytes, aid in uptake of acetaminophen derivatives from the portal blood into the hepatocytes.

491. NAPQIhr
   acetaminophen/paracetamol + H+ + NADPH + Oxygen → H2O + NADP+ + NAPQI  (endoplasmic_reticulum)

492. Efflux of acetaminophen by P-gp from the enterocytes into lumen (ACMPtu), EC 3.6.3.44
   acetaminophen/paracetamol [cytoplasm] + ATP [cytoplasm] + H2O [cytoplasm] → acetaminophen/paracetamol [extracellular] + ADP [cytoplasm] + H+ [cytoplasm] + Orthophosphate [cytoplasm]
   Genes: ABCB1
   Note: Manov et al concluded that acetaminophen is a P-glycoprotein substrate ; P-glycoprotein is involved in acetaminophen transport ; toxicity in HepG2 ; Hep3B cells.

493. Uptake of acetaminophen by the hepatocytes (ACMPthc)
   acetaminophen/paracetamol [extracellular] + ATP [cytoplasm] + H2O [cytoplasm] → acetaminophen/paracetamol [cytoplasm] + ADP [cytoplasm] + H+ [cytoplasm] + Orthophosphate [cytoplasm]
   Genes: ABCC3
   Note: ABCC3 at the sinusoidal surface of hepatocytes, aid in uptake of acetaminophen derivatives from the portal blood into the hepatocytes.

494. Uptake of acetaminophen-glutathione-conjugate into the enterocytes (ACMPGLUTdt)
   acetaminophen-glutathione-conjugate [extracellular] ⇌ acetaminophen-glutathione-conjugate [cytoplasm]
   Note: "The small intestine appears to play a minor role in the total metabolism of paracetamol but is active in the further metabolism of the glutathione conjugate. Paracetamol-S-glutathione was rapidly converted to paracetamol-S-cysteine by intestinal cells. No paracetamol-S-cysteinylglycine was detected, indicating a rapid hydrolysis of this intermediate. The cysteine conjugate was then acetylated at a low rate to paracetamol-S-acetyl-cysteine. The total of the three suffhydrl conjugates was, essentially constant during the incubation, indicating a stoichiometric conversion of GSH-conjugate to cys

495. ACMPGLUTitr
   acetaminophen-glutathione-conjugate [cytoplasm] ⇌ acetaminophen-glutathione-conjugate [endoplasmic_reticulum]

496. ACMPGLUTTRsc
   acetaminophen-glutathione-conjugate → cysteine-conjugate-acetaminophen + L-Glutamate + Glycine  (endoplasmic_reticulum)

497. CYSACMPitr
   cysteine-conjugate-acetaminophen [endoplasmic_reticulum] ⇌ cysteine-conjugate-acetaminophen [cytoplasm]

498. Acetylation of cysteine-conjugate-acetaminophen in hepatocytes (CYSACMPAChc)
   Acetyl Coenzyme A + cysteine-conjugate-acetaminophen → CoA + H+ + acetaminophen-mercapturate-conjugate/N-acetyl-cysteine-acetaminophen  (cytoplasm)
   Note: In humans, the liver ; the bile duct play a more important role in breakdown of GSH-conjugates than in rat ; mouse. One proton added to product side for element & charge balance.

499. Efflux of acetaminophen-mercapturate-conjugate from enterocytes into portal blood (MERACMPtep)
   ATP [cytoplasm] + H2O [cytoplasm] + acetaminophen-mercapturate-conjugate/N-acetyl-cysteine-acetaminophen [cytoplasm] → ADP [cytoplasm] + H+ [cytoplasm] + acetaminophen-mercapturate-conjugate/N-acetyl-cysteine-acetaminophen [extracellular] + Orthophosphate [cytoplasm]
   Genes: ABCC3
   Note: ABCC3 at the basolateral surface aids in efflux of acetaminophen derivatives into the portal blood for uptake into the hepatocytes.

500. Uptake of acetaminophen-mercapturate-conjugate by the hepatocytes (MERACMPthc)
   ATP [cytoplasm] + H2O [cytoplasm] + acetaminophen-mercapturate-conjugate/N-acetyl-cysteine-acetaminophen [extracellular] → ADP [cytoplasm] + H+ [cytoplasm] + acetaminophen-mercapturate-conjugate/N-acetyl-cysteine-acetaminophen [cytoplasm] + Orthophosphate [cytoplasm]
   Genes: ABCC3
   Note: ABCC3 at the sinusoidal surface of hepatocytes, aid in uptake of acetaminophen derivatives from the portal blood into the hepatocytes.

501. Efflux of cysteine-conjugate-acetaminophen into hepatic vein (CYSAMPtev)
   ATP [cytoplasm] + cysteine-conjugate-acetaminophen [cytoplasm] + H2O [cytoplasm] → ADP [cytoplasm] + cysteine-conjugate-acetaminophen [extracellular] + H+ [cytoplasm] + Orthophosphate [cytoplasm]
   Note: The urinary metabolites after a therapeutic dose of paracetamol were identified as free paracetamol, paracetamol sulphate, 3-hydroxy-paracetamol-3-sulphate, 3-methoxy-paracetamol sulphate, paracetamol glucuronide, 3-methoxy-paracetamol glucuronide, paracetamol 3-cysteine conjugate ; paracetamol 3-mercapturate.

502. GLYitr
   Glycine [endoplasmic_reticulum] ⇌ Glycine [cytoplasm]

503. Efflux of acetaminophen-glutathione-conjugate from enterocytes into portal blood (ACMPGLUTtep)
   acetaminophen-glutathione-conjugate [cytoplasm] + ATP [cytoplasm] + H2O [cytoplasm] → acetaminophen-glutathione-conjugate [extracellular] + ADP [cytoplasm] + H+ [cytoplasm] + Orthophosphate [cytoplasm]
   Genes: ABCC3
   Note: ABCC3 at the basolateral surface aids in efflux of acetaminophen derivatives into the portal blood for uptake into the hepatocytes.

504. Uptake of acetaminophen-glutathione-conjugate by the hepatocytes (ACMPGLUTthc)
   acetaminophen-glutathione-conjugate [extracellular] + ATP [cytoplasm] + H2O [cytoplasm] → acetaminophen-glutathione-conjugate [cytoplasm] + ADP [cytoplasm] + H+ [cytoplasm] + Orthophosphate [cytoplasm]
   Genes: ABCC3
   Note: ABCC3 at the sinusoidal surface of hepatocytes, aid in uptake of acetaminophen derivatives from the portal blood into the hepatocytes.

505. Alternative pathway for formation of AM19 from AM1 in hepatocytes (AM19CSALThr), EC 1.14.13.-, 1.14.14.1
   AM1 (cyclosporine) + H+ + NADPH + Oxygen → AM19 (cyclosporine) + H2O + NADP+  (endoplasmic_reticulum)
   Genes: (CYP3A4) or (CYP3A5)
   Note: Alternative mechanism for formation of AM19 metabolite of cyclosporine, based on in vitro studies using human liver microsomes.

506. AM19CSitr
   AM19 (cyclosporine) [endoplasmic_reticulum] ⇌ AM19 (cyclosporine) [cytoplasm]

507. Efflux of AM19-cyclosporine into bile (AM19CSteb)
   AM19 (cyclosporine) [cytoplasm] + ATP [cytoplasm] + H2O [cytoplasm] → ADP [cytoplasm] + AM19 (cyclosporine) [extracellular] + H+ [cytoplasm] + Orthophosphate [cytoplasm]
   Evidence: PMID 9626758
   Note: No transport protein has been identified. Hepatic ABCB1 transporter is inhibited by cyclosporine. In rat studies,  Cyclosporine A entered hepatocytes by passive diffusion ; was secreted by p-glycoprotein (PMID: 9626758).

508. Efflux of AM19-cyclosporine into hepatic vein (Am19CStev)
   AM19 (cyclosporine) [cytoplasm] ⇌ AM19 (cyclosporine) [extracellular]
   Evidence: PMID 9626758
   Note: No transport protein has been identified. Hepatic ABCB1 transporter is inhibited by cyclosporine. In rat studies,  Cyclosporine A entered hepatocytes by passive diffusion ; was secreted by p-glycoprotein (PMID: 9626758).

509. Oxidation of AM9 to AM19 (cyclosporine) in hepatocytes (AM19CShr)
   AM9 (cyclosporine) + H+ + NADPH + Oxygen → AM19 (cyclosporine) + H2O + NADP+  (endoplasmic_reticulum)
   Note: Christians et al. (1991e) proposed a metabolic pathway after metabolism of cyclosporin metabolites with a defined structure by human liver microsomes, identification of the metabolites generated ; further metabolism of these isolated metabolites. 1986). It consists of four main branches originating from metabolites AM l, AM9, AM lc ; AM4N of which AM 1, AM9 ; AM4N are considered to be first generation metabolites, originating directly from cyclosporin.

510. Oxidation of AM1c to AM1Ac in hepatocytes (alternative mechanism) (AM1ACCShr)
   AM1c (cyclosporine) + Oxygen → AM1Ac (cyclosporine) + H2O + H+  (endoplasmic_reticulum)
   Note: Alternative mechanism for formation of AM1Ac metabolite of cyclosporine, based on in vitro studies using human liver microsomes. One proton added to product side for element & charge balance.

511. Formation of AM1A-cyclosporine in hepatocytes (AM1ACShr)
   AM1AL (cyclosporine) + NADPH + Oxygen → AM1A (cyclosporine) + H2O + NADP+  (endoplasmic_reticulum)
   Note: Christians et al. (1991e) proposed a metabolic pathway after metabolism of cyclosporin metabolites with a defined structure by human liver microsomes, identification of the metabolites generated ; further metabolism of these isolated metabolites. 1986). It consists of four main branches originating from metabolites AM l, AM9, AM lc ; AM4N of which AM 1, AM9 ; AM4N are considered to be first generation metabolites, originating directly from cyclosporin. One proton added to product sdie for element & charge balance.

512. AM1ACSitr
   AM1A (cyclosporine) [endoplasmic_reticulum] ⇌ AM1A (cyclosporine) [cytoplasm]

513. Efflux of AM1A-cyclosporine into bile (AM1ACSteb)
   AM1A (cyclosporine) [cytoplasm] + ATP [cytoplasm] + H2O [cytoplasm] → ADP [cytoplasm] + AM1A (cyclosporine) [extracellular] + H+ [cytoplasm] + Orthophosphate [cytoplasm]
   Evidence: PMID 9626758
   Note: No transport protein has been identified. Hepatic ABCB1 transporter is inhibited by cyclosporine. In rat studies,  Cyclosporine A entered hepatocytes by passive diffusion ; was secreted by p-glycoprotein (PMID: 9626758).

514. Efflux of AM1A (cyclosporine) into portal blood (AM1ACStep)
   AM1A (cyclosporine) [cytoplasm] ⇌ AM1A (cyclosporine) [extracellular]
   Note: No transporter identified, reaction added based on physiological evidence. The following metabolites were generated by human small intestinal microsomes: AM1, AM9, AM4N, AM1A, ; AM1AL. The metabolite pattern was similar to that after metabolism by liver microsomes.

515. Formation of AM1AL-cyclosporine in hepatocytes (AM1ALCShr)
   AM1 (cyclosporine) + NADP+ → AM1AL (cyclosporine) + H+ + NADPH  (cytoplasm)
   Note: Christians et al. (1991e) proposed a metabolic pathway after metabolism of cyclosporin metabolites with a defined structure by human liver microsomes, identification of the metabolites generated ; further metabolism of these isolated metabolites. 1986). It consists of four main branches originating from metabolites AM l, AM9, AM lc ; AM4N of which AM 1, AM9 ; AM4N are considered to be first generation metabolites, originating directly from cyclosporin.

516. AM1ALCSitr
   AM1AL (cyclosporine) [cytoplasm] ⇌ AM1AL (cyclosporine) [endoplasmic_reticulum]

517. Efflux of AM1AL-cyclosporine into bile (AM1ALCSteb)
   AM1AL (cyclosporine) [cytoplasm] + ATP [cytoplasm] + H2O [cytoplasm] → ADP [cytoplasm] + AM1AL (cyclosporine) [extracellular] + H+ [cytoplasm] + Orthophosphate [cytoplasm]
   Evidence: PMID 9626758
   Note: No transport protein has been identified. Hepatic ABCB1 transporter is inhibited by cyclosporine. In rat studies,  Cyclosporine A entered hepatocytes by passive diffusion ; was secreted by p-glycoprotein (PMID: 9626758).

518. Efflux of AM1AL (cyclosporine) into portal blood (AM1ALCStep)
   AM1AL (cyclosporine) [cytoplasm] ⇌ AM1AL (cyclosporine) [extracellular]
   Note: No transporter identified, reaction added based on physiological evidence. The following metabolites were generated by human small intestinal microsomes: AM1, AM9, AM4N, AM1A, ; AM1AL. The metabolite pattern was similar to that after metabolism by liver microsomes.

519. Oxidation of AM1c to AM1c9 in hepatocytes (alternative mechanism) (AM1C9CShr)
   AM1c (cyclosporine) + H+ + NADPH + Oxygen → AM1c9 (cyclosporine) + H2O + NADP+  (endoplasmic_reticulum)
   Note: Alternative mechanism for formation of AM1c9 metabolite of cyclosporine, based on in vitro studies using human liver microsomes.

520. AM1C9CSitr
   AM1c9 (cyclosporine) [endoplasmic_reticulum] ⇌ AM1c9 (cyclosporine) [cytoplasm]

521. Efflux of AM1c9-cyclosporine into bile (AM1C9CSteb)
   AM1c9 (cyclosporine) [cytoplasm] + ATP [cytoplasm] + H2O [cytoplasm] → ADP [cytoplasm] + AM1c9 (cyclosporine) [extracellular] + H+ [cytoplasm] + Orthophosphate [cytoplasm]
   Evidence: PMID 9626758
   Note: No transport protein has been identified. Hepatic ABCB1 transporter is inhibited by cyclosporine. In rat studies,  Cyclosporine A entered hepatocytes by passive diffusion ; was secreted by p-glycoprotein (PMID: 9626758).

522. Efflux of AM1c9-cyclosporine into hepatic vein (AM1C9CStev)
   AM1c9 (cyclosporine) [cytoplasm] ⇌ AM1c9 (cyclosporine) [extracellular]
   Evidence: PMID 9626758
   Note: No transport protein has been identified. Hepatic ABCB1 transporter is inhibited by cyclosporine. In rat studies,  Cyclosporine A entered hepatocytes by passive diffusion ; was secreted by p-glycoprotein (PMID: 9626758).

523. Oxidation of cyclosporine to AM1c in hepatocytes (AM1CCShr)
   cyclosporine + H+ + NADPH + Oxygen → AM1c (cyclosporine) + H2O + NADP+  (endoplasmic_reticulum)
   Note: Christians et al. (1991e) proposed a metabolic pathway after metabolism of cyclosporin metabolites with a defined structure by human liver microsomes, identification of the metabolites generated ; further metabolism of these isolated metabolites. 1986). It consists of four main branches originating from metabolites AM l, AM9, AM lc ; AM4N of which AM 1, AM9 ; AM4N are considered to be first generation metabolites, originating directly from cyclosporin.

524. AM1CCSitr
   AM1c (cyclosporine) [endoplasmic_reticulum] ⇌ AM1c (cyclosporine) [cytoplasm]

525. Efflux of AM1c-cyclosporine into bile (AM1CCSteb)
   AM1c (cyclosporine) [cytoplasm] + ATP [cytoplasm] + H2O [cytoplasm] → ADP [cytoplasm] + AM1c (cyclosporine) [extracellular] + H+ [cytoplasm] + Orthophosphate [cytoplasm]
   Evidence: PMID 9626758
   Note: No transport protein has been identified. Hepatic ABCB1 transporter is inhibited by cyclosporine. In rat studies,  Cyclosporine A entered hepatocytes by passive diffusion ; was secreted by p-glycoprotein (PMID: 9626758).

526. Efflux of AM1c-cyclosporine into hepatic vein (AM1CCStev)
   AM1c (cyclosporine) [cytoplasm] ⇌ AM1c (cyclosporine) [extracellular]
   Evidence: PMID 9626758
   Note: No transport protein has been identified. Hepatic ABCB1 transporter is inhibited by cyclosporine. In rat studies,  Cyclosporine A entered hepatocytes by passive diffusion ; was secreted by p-glycoprotein (PMID: 9626758).

527. Glucuronidation of AM1c in hepatocytes (AM1CGLChr)
   AM1c (cyclosporine) + Uridine-5'-Diphosphate-Glucuronate → AM1c-glucuronide (cyclosporine) + H+ + Uridine Diphosphate  (endoplasmic_reticulum)
   Note: Two phase II metabolites of cyclosporin have been described: a sulfate conjugate ; a glucuronide. The sulfate conjugate has been found in high concentrations in bile ; plasma of cyclosporin treated patients. The glucuronidated metabolite was isolated from human bile. One proton added to product side for element & charge balance.

528. Oxidation of cyclosporine to AM1 in hepatocytes (AM1CSAhr), EC 1.14.13.-, 1.14.14.1
   cyclosporine + H+ + NADPH + Oxygen → AM1 (cyclosporine) + H2O + NADP+  (endoplasmic_reticulum)
   Genes: (CYP3A4) or (CYP3A5)
   Note: Christians et al. (1991e) proposed a metabolic pathway after metabolism of cyclosporin metabolites with a defined structure by human liver microsomes, identification of the metabolites generated ; further metabolism of these isolated metabolites. 1986). It consists of four main branches originating from metabolites AM l, AM9, AM lc ; AM4N of which AM 1, AM9 ; AM4N are considered to be first generation metabolites, originating directly from cyclosporin.

529. AM1CSAitr
   AM1 (cyclosporine) [endoplasmic_reticulum] ⇌ AM1 (cyclosporine) [cytoplasm]

530. Efflux of AM1-cyclosporine into bile (Am1CSAteb)
   AM1 (cyclosporine) [cytoplasm] + ATP [cytoplasm] + H2O [cytoplasm] → ADP [cytoplasm] + AM1 (cyclosporine) [extracellular] + H+ [cytoplasm] + Orthophosphate [cytoplasm]
   Evidence: PMID 9626758
   Note: No transport protein has been identified. Hepatic ABCB1 transporter is inhibited by cyclosporine. In rat studies,  Cyclosporine A entered hepatocytes by passive diffusion ; was secreted by p-glycoprotein (PMID: 9626758).

531. Efflux of AM1 (cyclosporine) into portal blood (AM1CSAtep)
   AM1 (cyclosporine) [cytoplasm] ⇌ AM1 (cyclosporine) [extracellular]
   Note: No transporter identified, reaction added based on physiological evidence. The following metabolites were generated by human small intestinal microsomes: AM1, AM9, AM4N, AM1A, ; AM1AL. The metabolite pattern was similar to that after metabolism by liver microsomes.

532. Oxidation of cyclosporine to AM9 in hepatocytes (AM9CSAhr), EC 1.14.13.-, 1.14.14.1
   cyclosporine + H+ + NADPH + Oxygen → AM9 (cyclosporine) + H2O + NADP+  (endoplasmic_reticulum)
   Genes: (CYP3A4) or (CYP3A5)
   Note: Christians et al. (1991e) proposed a metabolic pathway after metabolism of cyclosporin metabolites with a defined structure by human liver microsomes, identification of the metabolites generated ; further metabolism of these isolated metabolites. 1986). It consists of four main branches originating from metabolites AM l, AM9, AM lc ; AM4N of which AM 1, AM9 ; AM4N are considered to be first generation metabolites, originating directly from cyclosporin.

533. AM9CSAitr
   AM9 (cyclosporine) [endoplasmic_reticulum] ⇌ AM9 (cyclosporine) [cytoplasm]

534. Efflux of AM9-cyclosporine into bile (AM9CSAteb)
   AM9 (cyclosporine) [cytoplasm] + ATP [cytoplasm] + H2O [cytoplasm] → ADP [cytoplasm] + AM9 (cyclosporine) [extracellular] + H+ [cytoplasm] + Orthophosphate [cytoplasm]
   Evidence: PMID 9626758
   Note: No transport protein has been identified. Hepatic ABCB1 transporter is inhibited by cyclosporine. In rat studies,  Cyclosporine A entered hepatocytes by passive diffusion ; was secreted by p-glycoprotein (PMID: 9626758).

535. Efflux of AM9 (cyclosporine) into portal blood (AM9CSAtep)
   AM9 (cyclosporine) [cytoplasm] ⇌ AM9 (cyclosporine) [extracellular]
   Note: No transporter identified, reaction added based on physiological evidence. The following metabolites were generated by human small intestinal microsomes: AM1, AM9, AM4N, AM1A, ; AM1AL. The metabolite pattern was similar to that after metabolism by liver microsomes.

536. Excretion of carboxy-gliclazide into bile (CRGLZABCt)
   ATP [cytoplasm] + carboxy-gliclazide [cytoplasm] + H2O [cytoplasm] → ADP [cytoplasm] + carboxy-gliclazide [extracellular] + H+ [cytoplasm] + Orthophosphate [cytoplasm]
   Note: Gliclazide is extensively metabolized by the liver; its metabolites are excreted in both urine (60-70%) ; feces (10-20%). Gliclazide undergoes extensive hepatic metabolic biotransformation to give seven inactive metabolites. These metabolites are excreted in urine ; feces.

537. Excretion of carboxy-gliclazide into hepatic vein (CRGLZtev)
   carboxy-gliclazide [cytoplasm] ⇌ carboxy-gliclazide [extracellular]
   Note: Major metabolites identified in urine for gliclazide: methyl-OH-gliclazide, ; carboxy-gliclazide (30%), 6-beta-OH gliclazide (11%), 7-alpha, ; beta-OH-gliclazide represents 1% ; 3% respectively, 6-alpha-OH-gliclazide & 4-beta-OH-gliclazide accounted to 2%, dehydro-gliclazide was a minor metabolite.

538. Oxidation of methyl-hydroxy-gliclazide to carboxy-gliclazide in hepatocytes (CRGLZhr)
   Methyl-hydroxy-gliclazide + Oxygen → carboxy-gliclazide + H2O + H+  (endoplasmic_reticulum)
   Note: Gliclazide is extensively metabolized in the liver (Davis et al., 2000) to at least eight identified metabolites (Oida et al., 1985; Campbell et al., 1991; Taylor et al., 1996). Tolylmethyl hydroxylation (to form methyl-hydroxy-gliclazide) followed by oxidation to the corresponding carboxylic acid (to form carboxygliclazide) is the major metabolic pathway of gliclazide. Gliclazide is extensively metabolised to at least 8 identified metabolites by three major metabolic routes: (a) oxidation of the tolyl group to carboxylic acid; (b) hydroxylation of the azabicyclo-octyl moiety; ; (c) glucuronid

539. CRGLZitr
   carboxy-gliclazide [endoplasmic_reticulum] ⇌ carboxy-gliclazide [cytoplasm]

540. CSAitr
   cyclosporine [cytoplasm] ⇌ cyclosporine [endoplasmic_reticulum]

541. Uptake of cyclosporine by the enterocytes (CSAtd)
   cyclosporine [extracellular] ⇌ cyclosporine [cytoplasm]
   Note: Since cyclosporin is relatively lipophilic passive diffusion through biological membranes including the colonic enterocyte wall ; the blood-brain barrier would be expected. However, penetration of cyclosporin through the blood-brain barrier is negligible.

542. Efflux of cyclosporine by P-gp from the enterocytes into lumen (CSAtu), EC 3.6.3.44
   ATP [cytoplasm] + cyclosporine [cytoplasm] + H2O [cytoplasm] → ADP [cytoplasm] + cyclosporine [extracellular] + H+ [cytoplasm] + Orthophosphate [cytoplasm]
   Genes: ABCB1
   Note: cyclosporine is a P-gp substrate.

543. Excretion of dehydro-gliclazide into bile (DHGLZABCt)
   ATP [cytoplasm] + dehydro-gliclazide [cytoplasm] + H2O [cytoplasm] → ADP [cytoplasm] + dehydro-gliclazide [extracellular] + H+ [cytoplasm] + Orthophosphate [cytoplasm]
   Note: Gliclazide is extensively metabolized by the liver; its metabolites are excreted in both urine (60-70%) ; feces (10-20%). Gliclazide undergoes extensive hepatic metabolic biotransformation to give seven inactive metabolites. These metabolites are excreted in urine ; feces.

544. Excretion of dehydro-gliclazide into hepatic vein (DHGLZtev)
   dehydro-gliclazide [cytoplasm] ⇌ dehydro-gliclazide [extracellular]
   Note: Major metabolites identified in urine for gliclazide: methyl-OH-gliclazide, ; carboxy-gliclazide (30%), 6-beta-OH gliclazide (11%), 7-alpha, ; beta-OH-gliclazide represents 1% ; 3% respectively, 6-alpha-OH-gliclazide & 4-beta-OH-gliclazide accounted to 2%, dehydro-gliclazide was a minor metabolite.

545. Dehydrogenation of gliclazide to dehydro-gliclazide in hepatocytes (DHGLZhc)
   Gliclazide + NADP+ → dehydro-gliclazide + H+ + NADPH  (cytoplasm)
   Note: In the urine samples of several subjects, a further minor component (< 1 %) was observed to elute close to the unchanged drug ; with an almost identical mass spectrum, but 2 mass units lower (fig. 6), suggesting the presence of a dehydrogliclazide metabolite.

546. Excretion of gliclazide into bile (GLZABCteb)
   ATP [cytoplasm] + Gliclazide [cytoplasm] + H2O [cytoplasm] → ADP [cytoplasm] + Gliclazide [extracellular] + H+ [cytoplasm] + Orthophosphate [cytoplasm]
   Note: Gliclazide is extensively metabolized by the liver; its metabolites are excreted in both urine (60-70%) ; feces (10-20%). Gliclazide undergoes extensive hepatic metabolic biotransformation to give seven inactive metabolites. These metabolites are excreted in urine ; feces.

547. Uptake of gliclazide into enterocytes (GLZtd)
   Gliclazide [extracellular] ⇌ Gliclazide [cytoplasm]
   Note: Gliclazide is also anionic ; is more than 97% ionized at pH 7.4. However, low aqueous solubility ; partition coefficient (log P) of 1.35 for Gliclazide indicates that  the drug also possess sufficient lipophilicity. In case of beta cells in pancreas, gliclazide (1) binds the sulphonylurea receptor through a lipid matrix ; (2) inhibits the K+ ATP channel which (3) depolarises the cell ; (4) stimulates intracellular Cell transport which is (5) translocated within the cell before (6) stimulating insulin microtubules (7). Gliclazide may also have a direct effect on Ca2+ transport distal to locus o

548. GLZitr
   Gliclazide [cytoplasm] ⇌ Gliclazide [endoplasmic_reticulum]

549. Oxidation of gliclazide to methyl-hydroxy-gliclazide in hepatocytes (MHGLZhr), EC 1.14.13.-, 1.14.14.1
   Gliclazide + H+ + NADPH + Oxygen → H2O + Methyl-hydroxy-gliclazide + NADP+  (endoplasmic_reticulum)
   Genes: (CYP2C9) or CYP2C18 or (CYP2C19)
   Note: Gliclazide is extensively metabolized in the liver (Davis et al., 2000) to at least eight identified metabolites (Oida et al., 1985; Campbell et al., 1991; Taylor et al., 1996). Tolylmethyl hydroxylation (to form methyl-hydroxy-gliclazide) followed by oxidation to the corresponding carboxylic acid (to form carboxygliclazide) is the major metabolic pathway of gliclazide. Gliclazide is extensively metabolised to at least 8 identified metabolites by three major metabolic routes: (a) oxidation of the tolyl group to carboxylic acid; (b) hydroxylation of the azabicyclo-octyl moiety; ; (c) glucuronid

550. MHGLZitr
   Methyl-hydroxy-gliclazide [endoplasmic_reticulum] ⇌ Methyl-hydroxy-gliclazide [cytoplasm]

551. Excretion of Methyl-hydroxy-gliclazide into bile (MHGLZABCt)
   ATP [cytoplasm] + H2O [cytoplasm] + Methyl-hydroxy-gliclazide [cytoplasm] → ADP [cytoplasm] + H+ [cytoplasm] + Methyl-hydroxy-gliclazide [extracellular] + Orthophosphate [cytoplasm]
   Note: Gliclazide is extensively metabolized by the liver; its metabolites are excreted in both urine (60-70%) ; feces (10-20%). Gliclazide undergoes extensive hepatic metabolic biotransformation to give seven inactive metabolites. These metabolites are excreted in urine ; feces.

552. Excretion of Methyl-hydroxy-gliclazide into hepatic vein (MHGLZtev)
   Methyl-hydroxy-gliclazide [cytoplasm] ⇌ Methyl-hydroxy-gliclazide [extracellular]
   Note: Major metabolites identified in urine for gliclazide: methyl-OH-gliclazide, ; carboxy-gliclazide (30%), 6-beta-OH gliclazide (11%), 7-alpha, ; beta-OH-gliclazide represents 1% ; 3% respectively, 6-alpha-OH-gliclazide & 4-beta-OH-gliclazide accounted to 2%, dehydro-gliclazide was a minor metabolite.

553. Reconversion of open acid form to lactone form of lovastatin (LVACLAChep)
   ATP + lovastatin-hydroxyacid form → AMP + lovastatin lactone form + Diphosphate  (cytoplasm)

554. Conversion of pro-durg lovastatin to active hydroxyacid form in hepatocytes (LVSTACIDhep), EC 3.1.1.2
   H2O + lovastatin lactone form → H+ + lovastatin-hydroxyacid form  (cytoplasm)
   Genes: PON3
   Evidence: PMID 1929403
   Note: lovastatin is a pro-drug ; is converted from its lactone form to its active open acid form by esterases. Bulky drug substrates such as lovastatin, spironolactone, ; canrenone were hydrolyzed only by PON3. This active form of lovastatin, i.e., hydroxy acid is the potent inhibitor of HMG-CoA reductase (E.C. 1.1.1.34), there by, inhibiting cholesterol biosynthesis (PMID: 1929403).

555. LVSTACIDitr
   lovastatin-hydroxyacid form [cytoplasm] ⇌ lovastatin-hydroxyacid form [endoplasmic_reticulum]

556. Hydroxylation of lovastatin-hydroxyacid form to 6-beta-hydroxy-lovastatin-acid form (LVSTACOXD6Hhep), EC 1.14.13.-, 1.14.14.1
   H+ + lovastatin-hydroxyacid form + NADPH + Oxygen → 6'-beta-hydroxy-lovastatin-acid form + H2O + NADP+  (endoplasmic_reticulum)
   Genes: (CYP3A4) or CYP3A5 or (CYP2C8)
   Note: CYP2C8 contributes to the metabolism of lovastatin acid, too

557. Hydroxylation of lovastatin-hydroxyacid form to 6-beta-hydroxy-lovastatin-acid form (LVSTACOXD6MEhep), EC 1.14.13.-, 1.14.14.1
   H+ + lovastatin-hydroxyacid form + NADPH + Oxygen → 6'-exomethylene-lovastatin-acid form + 2 H2O + NADP+  (endoplasmic_reticulum)
   Genes: (CYP3A4) or CYP3A5 or (CYP2C8)
   Note: CYP2C8 also contributes to the metabolism of lovastatin acid. One water molecule added to product side for element balance.

558. Efflux of lovastatin acid by P-gp from the enterocytes into lumen (LVSTACIDtu), EC 3.6.3.44
   ATP [cytoplasm] + H2O [cytoplasm] + lovastatin-hydroxyacid form [cytoplasm] → ADP [cytoplasm] + H+ [cytoplasm] + lovastatin-hydroxyacid form [extracellular] + Orthophosphate [cytoplasm]
   Genes: ABCB1
   Note: lovastatin is a P-gp substrate.

559. LVSTitr
   lovastatin lactone form [cytoplasm] ⇌ lovastatin lactone form [endoplasmic_reticulum]

560. Oxidation of lovastatin to 3-hydroxy-lovastatin in hepatocytes (LVSTOXD3Hhep), EC 1.14.13.-, 1.14.14.1
   H+ + lovastatin lactone form + NADPH + Oxygen → 3''-hydroxy-lovastatin lactone form + H2O + NADP+  (endoplasmic_reticulum)
   Genes: (CYP3A4) or CYP3A5 or (CYP2C8)
   Note: hydroxy acid form of these metabolites also inhibit HMG-CoA reductase. CYP2C8 also contributes to the metabolism of lovastatin acid & lactone form.

561. Oxidation of lovastatin to 6-beta-hydroxy-lovastatin in hepatocytes (LVSTOXD6Hhep), EC 1.14.13.-, 1.14.14.1
   H+ + lovastatin lactone form + NADPH + Oxygen → 6'-beta-hydroxy-lovastatin lactone form + H2O + NADP+  (endoplasmic_reticulum)
   Genes: (CYP3A4) or CYP3A5 or (CYP2C8)
   Note: hydroxy acid form of these metabolites also inhibit HMG-CoA reductase. CYP2C8 also contributes to the metabolism of lovastatin acid & lactone form.

562. Oxidation of lovastatin to 6-exomethylene-lovastatin in hepatocytes (LVSTOXD6METhep), EC 1.14.13.-, 1.14.14.1
   H+ + lovastatin lactone form + NADPH + Oxygen → 6'-exomethylene-lovastatin lactone form + 2 H2O + NADP+  (endoplasmic_reticulum)
   Genes: (CYP3A4) or CYP3A5 or (CYP2C8)
   Note: hydroxy acid form of these metabolites also inhibit HMG-CoA reductase. CYP2C8 also contributes to the metabolism of lovastatin acid & lactone form. One water molecular added to product side for element baalnce.

563. Efflux of lovastatin lactone by P-gp from the enterocytes into lumen (LVSTPGPtu), EC 3.6.3.44
   ATP [cytoplasm] + H2O [cytoplasm] + lovastatin lactone form [cytoplasm] → ADP [cytoplasm] + H+ [cytoplasm] + lovastatin lactone form [extracellular] + Orthophosphate [cytoplasm]
   Genes: ABCB1
   Note: lovastatin is a P-gp substrate.

564. Uptake of lovastatin by enterocytes (LVSTtu)
   lovastatin lactone form [extracellular] ⇌ lovastatin lactone form [cytoplasm]
   Note: all statins currently in market are well absorbed from the intestine. Simvastatin ; lovastatin are lipophylic, cross cell membrane by passive diffusion.

565. MDZGLChr
   Midazolam + Uridine-5'-Diphosphate-Glucuronate → Midazolam-glucuronide + Uridine Diphosphate  (endoplasmic_reticulum)

566. MDZGLCitr
   Midazolam-glucuronide [endoplasmic_reticulum] ⇌ Midazolam-glucuronide [cytoplasm]

567. Efflux of midazolam-glucuronide into hepatic vein (MDZGLCtev)
   Midazolam-glucuronide [cytoplasm] ⇌ Midazolam-glucuronide [extracellular]
   Note: No transport protein has been identified. Diffusion reaction added based on physiologic evidence.

568. MDZitr
   Midazolam [cytoplasm] ⇌ Midazolam [endoplasmic_reticulum]

569. Uptake of midazolam by enterocytes (MDZtd)
   Midazolam [extracellular] ⇌ Midazolam [cytoplasm]
   Note: In rat study, in order to see the correlation between lipophilicity ; absorption across the mucosa, substrates were found to be accumulated in the tissues, particularly midazolam ; dextromethorphan which were the most lipophilic ; were found to be 3 to 4 fold higher than the other compounds.

570. Efflux of midazolam by P-gp from the enterocytes into lumen (MDZtu), EC 3.6.3.44
   ATP [cytoplasm] + H2O [cytoplasm] + Midazolam [cytoplasm] → ADP [cytoplasm] + H+ [cytoplasm] + Midazolam [extracellular] + Orthophosphate [cytoplasm]
   Genes: ABCB1
   Note: In caco 2 studeis, results suggest midazolam to be a high permeability P-gp substrate. P-gp inhibition resulted in a slight increase in 1-OH MDZ formation. However, in liver, midazolam undergoes excretion into hepatic vein.

571. Uptake of tacrolimus by enterocytes (TACRDtsc)
   Tacrolimus [extracellular] ⇌ Tacrolimus [cytoplasm]
   Note: Tacrolimus is a drug with high permeability to the intestinal membrane ; the low oral dose, its absorption is considered to complete quickly in the upper intestine after oral administration. The authors have shown that tacrolimus is an intrinsically high-permeability drug, but shows significant site dependence in intestinal permeability. The permeability was found to be highest at jejunum followed by ileum ; colon.

572. TACRitr
   Tacrolimus [cytoplasm] ⇌ Tacrolimus [endoplasmic_reticulum]

573. Efflux of tacrolimus into intestinal lumen by P-gp (TACRtu)
   ATP [cytoplasm] + H2O [cytoplasm] + Tacrolimus [cytoplasm] → ADP [cytoplasm] + H+ [cytoplasm] + Orthophosphate [cytoplasm] + Tacrolimus [extracellular]
   Genes: ABCB1
   Note: When tacrolimus was added to the luminal side of the intestinal preparation, more than 90% of the metabolites were transported from the tissue back into the luminal chamber, most likely by active transport.